AGORA2 Enterococcus faecalis ATCC 4200: Phenylalanine metabolism
Organism: Enterococcus faecalis ATCC 4200
13 reactions and 16 genes.

- D-Erythrose 4-phosphate + H2O + Phosphoenolpyruvate => 2-Dehydro-3-deoxy-D-arabino-heptonate 7-phosphate + phosphate in the cytosol. 3-deoxy-D-arabino-heptulosonate 7-phosphate synthetase (EC 4.1.2.15), encoded by EFDG_RS17795 and unknown genes. MetaNetX MNXR1486.
- 2-Dehydro-3-deoxy-D-arabino-heptonate 7-phosphate => 3-Dehydroquinate + phosphate in the cytosol. 3-dehydroquinate synthase (EC 4.2.3.4), encoded by WP_002363949.1 or EFDG_RS17800. MetaNetX MNXR1594.
- 3-Dehydroquinate => 3-Dehydroshikimate + H2O in the cytosol. 3-dehydroquinate dehydratase, irreversible (EC 4.2.1.10), encoded by EFDG_RS18595. MetaNetX MNXR55233.
- 3-Dehydroshikimate + H+ + NADPH <=> NADP+ + Shikimate in the cytosol. shikimate dehydrogenase (EC 1.1.1.25), encoded by EFDG_RS17790 or WP_002363947.1. MetaNetX MNXR55917.
- ATP + Shikimate => ADP + H+ + Shikimate 5-phosphate in the cytosol. shikimate kinase (EC 2.7.1.71), encoded by 565642.4.1997_1.peg. MetaNetX MNXR4842.
- Phosphoenolpyruvate + Shikimate 5-phosphate <=> 5-O-(1-Carboxyvinyl)-3-phosphoshikimate + phosphate in the cytosol. 3-phosphoshikimate 1-carboxyvinyltransferase (EC 2.5.1.19), encoded by 565642.4.1996.peg. MetaNetX MNXR4464.
- 5-O-(1-Carboxyvinyl)-3-phosphoshikimate => chorismate + phosphate in the cytosol. chorismate synthase (EC 4.2.3.5), encoded by 565642.4.1994.peg. MetaNetX MNXR1160.
- chorismate => Prephenate in the cytosol. chorismate mutase (EC 5.4.99.5), encoded by 565642.4.1426_10.peg or 565642.4.1660_10.peg. MetaNetX MNXR1159.
- L-Arogenate + Oxaloacetate <=> L-aspartate + Prephenate in the cytosol. L-arogenate:2-oxoglutarate aminotransferase (EC 2.6.1.57), encoded by 565642.4.1739_21.peg or 565642.4.484_21.peg or 565642.4.934_21.peg. MetaNetX MNXR8691.
- H+ + Prephenate => CO2 + H2O + keto-phenylpyruvate in the cytosol. prephenate dehydratase (EC 4.2.1.51), encoded by 565642.4.1998_13.peg. MetaNetX MNXR4404.
- 2-Oxoglutarate + L-phenylalanine <=> L-glutamate + keto-phenylpyruvate in the cytosol. Phenylalanine Transaminase (EC 2.6.1.1, 2.6.1.42, 2.6.1.5, 2.6.1.57, 2.6.1.58, 2.6.1.9), encoded by 565642.4.1739_21.peg or 565642.4.484_21.peg or 565642.4.934_21.peg. Rhea 25155; KEGG R00694; MetaNetX MNXR102631.
- H+ + keto-phenylpyruvate => CO2 + phenylacetaldehyde in the cytosol. Phenylpyruvate decarboxylase, encoded by WP_002355939.1.
- trans-4-coumarate + H+ <=> 4-Vinylphenol + CO2 in the cytosol. phenylacrylic acid decarboxylase, encoded by WP_002355939.1.

Genes: 565642.4.1426_10.peg, 565642.4.1660_10.peg, 565642.4.1994.peg, EFDG_RS17795, WP_002363949.1, EFDG_RS17800, EFDG_RS18595, 565642.4.1739_21.peg, 565642.4.484_21.peg, 565642.4.934_21.peg, WP_002355939.1, 565642.4.1998_13.peg, 565642.4.1996.peg, EFDG_RS17790, WP_002363947.1, 565642.4.1997_1.peg